Lipid phosphate phosphatase-related protein type 4 (gene LPPR4, UniProt Q7Z2D5, HMDBP07319, locus 1p21.2); also called Brain-specific phosphatidic acid phosphatase-like protein 1, PRG-1, Plasticity-related gene 1 protein (part 11 of 11)

Organism: Homo sapiens

Associated metabolites
PA(i-13:0/18:1(12Z)-2OH(9,10)); PA(i-13:0/18:1(12Z)-O(9S,10R)); PA(i-13:0/18:1(9Z)-O(12,13)); PA(i-13:0/18:2(10E,12Z)+=O(9)); PA(i-13:0/18:2(9Z,11E)+=O(13)); PA(i-13:0/18:2(9Z,11Z)); PA(i-13:0/18:3(10,12,15)-OH(9)); PA(i-13:0/18:3(9,11,15)-OH(13)); PA(i-13:0/20:3(5Z,11Z,14Z)-O(8,9)); PA(i-13:0/20:3(5Z,8Z,11Z)-O(14R,15S)); PA(i-13:0/20:3(5Z,8Z,14Z)-O(11S,12R)); PA(i-13:0/20:3(6,8,11)-OH(5)); PA(i-13:0/20:3(8Z,11Z,14Z)-2OH(5,6)); PA(i-13:0/20:3(8Z,11Z,14Z)-O(5,6)); PA(i-13:0/20:4(5E,8Z,12Z,14Z)-OH(11R)); PA(i-13:0/20:4(5Z,7E,11Z,14Z)-OH(9)); PA(i-13:0/20:4(5Z,8Z,10E,14Z)-OH(12S)); PA(i-13:0/20:4(5Z,8Z,11Z,13E)+=O(15)); PA(i-13:0/20:4(5Z,8Z,11Z,13E)-OH(15S)); PA(i-13:0/20:4(5Z,8Z,11Z,14Z)-OH(16R)); PA(i-13:0/20:4(5Z,8Z,11Z,14Z)-OH(17)); PA(i-13:0/20:4(5Z,8Z,11Z,14Z)-OH(18R)); PA(i-13:0/20:4(5Z,8Z,11Z,14Z)-OH(19S)); PA(i-13:0/20:4(5Z,8Z,11Z,14Z)-OH(20)); PA(i-13:0/20:4(6E,8Z,11Z,13E)-2OH(5S,15S)); PA(i-13:0/20:4(6E,8Z,11Z,14Z)+=O(5)); PA(i-13:0/20:4(6E,8Z,11Z,14Z)-OH(5S)); PA(i-13:0/20:4(6Z,8E,10E,14Z)-2OH(5S,12R)); PA(i-13:0/20:4(7E,9E,11Z,13E)-3OH(5S,6R,15S)); PA(i-13:0/20:4(8Z,11Z,14Z,17Z)-2OH(5S,6R)); PA(i-13:0/20:5(7Z,9Z,11E,13E,17Z)-3OH(5,6,15)); PA(i-13:0/22:5(4Z,7Z,10Z,13Z,19Z)-O(16,17)); PA(i-13:0/22:6(4Z,7Z,10Z,12E,16Z,19Z)-OH(14)); PA(i-13:0/22:6(4Z,7Z,10Z,13E,15E,19Z)-OH(17)); PA(i-13:0/22:6(4Z,7Z,11E,13Z,15E,19Z)-2OH(10S,17)); PA(i-13:0/22:6(4Z,8Z,10Z,13Z,16Z,19Z)-OH(7)); PA(i-13:0/22:6(5Z,7Z,10Z,13Z,16Z,19Z)-OH(4)); PA(i-13:0/22:6(5Z,8E,10Z,13Z,15E,19Z)-2OH(7S, 17S)); PA(i-13:0/5-iso PGF2VI); PA(i-13:0/6 keto-PGF1alpha); PA(i-13:0/a-13:0); PA(i-13:0/a-15:0); PA(i-13:0/a-17:0); PA(i-13:0/a-21:0); PA(i-13:0/a-25:0); PA(i-13:0/i-12:0); PA(i-13:0/i-13:0); PA(i-13:0/i-14:0); PA(i-13:0/i-15:0); PA(i-13:0/i-16:0); PA(i-13:0/i-17:0); PA(i-13:0/i-18:0); PA(i-13:0/i-19:0); PA(i-13:0/i-20:0); PA(i-13:0/i-21:0); PA(i-13:0/i-22:0); PA(i-13:0/i-24:0); PA(i-13:0/LTE4); PA(i-13:0/PGD1); PA(i-13:0/PGD2); PA(i-13:0/PGE1); PA(i-13:0/PGE2); PA(i-13:0/PGF1alpha); PA(i-13:0/PGF2alpha); PA(i-13:0/PGJ2); PA(i-13:0/TXB2); PA(i-14:0/18:1(12Z)-2OH(9,10)); PA(i-14:0/18:1(12Z)-O(9S,10R)); PA(i-14:0/18:1(9Z)-O(12,13)); PA(i-14:0/18:2(10E,12Z)+=O(9)); PA(i-14:0/18:2(9Z,11E)+=O(13)); PA(i-14:0/18:3(10,12,15)-OH(9)); PA(i-14:0/18:3(9,11,15)-OH(13)); PA(i-14:0/20:3(5Z,11Z,14Z)-O(8,9)); PA(i-14:0/20:3(5Z,8Z,11Z)-O(14R,15S)); PA(i-14:0/20:3(5Z,8Z,14Z)-O(11S,12R)); PA(i-14:0/20:3(6,8,11)-OH(5)); PA(i-14:0/20:3(8Z,11Z,14Z)-2OH(5,6)); PA(i-14:0/20:3(8Z,11Z,14Z)-O(5,6)); PA(i-14:0/20:4(5E,8Z,12Z,14Z)-OH(11R)); PA(i-14:0/20:4(5Z,7E,11Z,14Z)-OH(9)); PA(i-14:0/20:4(5Z,8Z,10E,14Z)-OH(12S)); PA(i-14:0/20:4(5Z,8Z,11Z,13E)+=O(15)); PA(i-14:0/20:4(5Z,8Z,11Z,13E)-OH(15S)); PA(i-14:0/20:4(5Z,8Z,11Z,14Z)-OH(16R)); PA(i-14:0/20:4(5Z,8Z,11Z,14Z)-OH(17)); PA(i-14:0/20:4(5Z,8Z,11Z,14Z)-OH(18R)); PA(i-14:0/20:4(5Z,8Z,11Z,14Z)-OH(19S)); PA(i-14:0/20:4(5Z,8Z,11Z,14Z)-OH(20)); PA(i-14:0/20:4(6E,8Z,11Z,13E)-2OH(5S,15S)); PA(i-14:0/20:4(6E,8Z,11Z,14Z)+=O(5)); PA(i-14:0/20:4(6E,8Z,11Z,14Z)-OH(5S)); PA(i-14:0/20:4(6Z,8E,10E,14Z)-2OH(5S,12R)); PA(i-14:0/20:4(7E,9E,11Z,13E)-3OH(5S,6R,15S)); PA(i-14:0/20:4(8Z,11Z,14Z,17Z)-2OH(5S,6R)); PA(i-14:0/20:5(5Z,8Z,10E,14Z,17Z)-OH(12)); PA(i-14:0/20:5(5Z,8Z,11Z,14Z,16E)-OH(18)); PA(i-14:0/20:5(5Z,8Z,11Z,14Z,16E)-OH(18R)); PA(i-14:0/20:5(6E,8Z,11Z,14Z,17Z)-OH(5)); PA(i-14:0/20:5(7Z,9Z,11E,13E,17Z)-3OH(5,6,15)); PA(i-14:0/22:5(4Z,7Z,10Z,13Z,19Z)-O(16,17)); PA(i-14:0/22:6(4Z,7Z,10Z,12E,16Z,19Z)-OH(14)); PA(i-14:0/22:6(4Z,7Z,10Z,13E,15E,19Z)-OH(17)); PA(i-14:0/22:6(4Z,7Z,11E,13Z,15E,19Z)-2OH(10S,17)); PA(i-14:0/22:6(4Z,8Z,10Z,13Z,16Z,19Z)-OH(7)); PA(i-14:0/22:6(5Z,7Z,10Z,13Z,16Z,19Z)-OH(4)); PA(i-14:0/22:6(5Z,8E,10Z,13Z,15E,19Z)-2OH(7S, 17S)); PA(i-14:0/5-iso PGF2VI); PA(i-14:0/6 keto-PGF1alpha); PA(i-14:0/a-13:0); PA(i-14:0/a-15:0); PA(i-14:0/a-17:0); PA(i-14:0/i-12:0); PA(i-14:0/i-13:0); PA(i-14:0/i-14:0); PA(i-14:0/i-15:0); PA(i-14:0/i-16:0); PA(i-14:0/i-17:0); PA(i-14:0/LTE4); PA(i-14:0/PGD1); PA(i-14:0/PGD2); PA(i-14:0/PGE1); PA(i-14:0/PGE2); PA(i-14:0/PGF1alpha); PA(i-14:0/PGF2alpha); PA(i-14:0/PGJ2); PA(i-14:0/TXB2); PA(i-15:0/18:1(12Z)-2OH(9,10)); PA(i-15:0/18:1(12Z)-O(9S,10R)); PA(i-15:0/18:1(9Z)-O(12,13)); PA(i-15:0/18:2(10E,12Z)+=O(9)); PA(i-15:0/18:2(9Z,11E)+=O(13)); PA(i-15:0/18:3(10,12,15)-OH(9)); PA(i-15:0/18:3(9,11,15)-OH(13)); PA(i-15:0/20:3(5Z,11Z,14Z)-O(8,9)); PA(i-15:0/20:3(5Z,8Z,11Z)-O(14R,15S)); PA(i-15:0/20:3(5Z,8Z,14Z)-O(11S,12R)); PA(i-15:0/20:3(6,8,11)-OH(5)); PA(i-15:0/20:3(8Z,11Z,14Z)-2OH(5,6)); PA(i-15:0/20:3(8Z,11Z,14Z)-O(5,6)); PA(i-15:0/20:4(5E,8Z,12Z,14Z)-OH(11R)); PA(i-15:0/20:4(5Z,7E,11Z,14Z)-OH(9)); PA(i-15:0/20:4(5Z,8Z,10E,14Z)-OH(12S)); PA(i-15:0/20:4(5Z,8Z,11Z,13E)+=O(15)); PA(i-15:0/20:4(5Z,8Z,11Z,13E)-OH(15S)); PA(i-15:0/20:4(5Z,8Z,11Z,14Z)-OH(16R)); PA(i-15:0/20:4(5Z,8Z,11Z,14Z)-OH(17)); PA(i-15:0/20:4(5Z,8Z,11Z,14Z)-OH(18R)); PA(i-15:0/20:4(5Z,8Z,11Z,14Z)-OH(19S)); PA(i-15:0/20:4(5Z,8Z,11Z,14Z)-OH(20)); PA(i-15:0/20:4(6E,8Z,11Z,13E)-2OH(5S,15S)); PA(i-15:0/20:4(6E,8Z,11Z,14Z)+=O(5)); PA(i-15:0/20:4(6E,8Z,11Z,14Z)-OH(5S)); PA(i-15:0/20:4(6Z,8E,10E,14Z)-2OH(5S,12R)); PA(i-15:0/20:4(7E,9E,11Z,13E)-3OH(5S,6R,15S)); PA(i-15:0/20:4(8Z,11Z,14Z,17Z)-2OH(5S,6R)); PA(i-15:0/20:5(5Z,8Z,10E,14Z,17Z)-OH(12)); PA(i-15:0/20:5(5Z,8Z,11Z,14Z,16E)-OH(18)); PA(i-15:0/20:5(5Z,8Z,11Z,14Z,16E)-OH(18R)); PA(i-15:0/20:5(6E,8Z,11Z,14Z,17Z)-OH(5)); PA(i-15:0/20:5(7Z,9Z,11E,13E,17Z)-3OH(5,6,15)); PA(i-15:0/22:5(4Z,7Z,10Z,13Z,19Z)-O(16,17)); PA(i-15:0/22:6(4Z,7Z,10Z,12E,16Z,19Z)-OH(14)); PA(i-15:0/22:6(4Z,7Z,10Z,13E,15E,19Z)-OH(17)); PA(i-15:0/22:6(4Z,7Z,11E,13Z,15E,19Z)-2OH(10S,17)); PA(i-15:0/22:6(4Z,8Z,10Z,13Z,16Z,19Z)-OH(7)); PA(i-15:0/22:6(5Z,7Z,10Z,13Z,16Z,19Z)-OH(4)); PA(i-15:0/22:6(5Z,8E,10Z,13Z,15E,19Z)-2OH(7S, 17S)); PA(i-15:0/5-iso PGF2VI); PA(i-15:0/6 keto-PGF1alpha); PA(i-15:0/LTE4); PA(i-15:0/PGD1); PA(i-15:0/PGD2); PA(i-15:0/PGE1); PA(i-15:0/PGE2); PA(i-15:0/PGF1alpha); PA(i-15:0/PGF2alpha); PA(i-15:0/PGJ2); PA(i-15:0/TXB2); PA(i-16:0/18:1(12Z)-2OH(9,10)); PA(i-16:0/18:1(12Z)-O(9S,10R)); PA(i-16:0/18:1(9Z)-O(12,13)); PA(i-16:0/18:2(10E,12Z)+=O(9)); PA(i-16:0/18:2(9Z,11E)+=O(13)); PA(i-16:0/18:3(10,12,15)-OH(9)); PA(i-16:0/18:3(9,11,15)-OH(13)); PA(i-16:0/20:3(5Z,11Z,14Z)-O(8,9)); PA(i-16:0/20:3(5Z,8Z,11Z)-O(14R,15S)); PA(i-16:0/20:3(5Z,8Z,14Z)-O(11S,12R)); PA(i-16:0/20:3(6,8,11)-OH(5)); PA(i-16:0/20:3(8Z,11Z,14Z)-2OH(5,6)); PA(i-16:0/20:3(8Z,11Z,14Z)-O(5,6)); PA(i-16:0/20:4(5E,8Z,12Z,14Z)-OH(11R)); PA(i-16:0/20:4(5Z,7E,11Z,14Z)-OH(9)); PA(i-16:0/20:4(5Z,8Z,10E,14Z)-OH(12S)); PA(i-16:0/20:4(5Z,8Z,11Z,13E)+=O(15)); PA(i-16:0/20:4(5Z,8Z,11Z,13E)-OH(15S)); PA(i-16:0/20:4(5Z,8Z,11Z,14Z)-OH(16R)); PA(i-16:0/20:4(5Z,8Z,11Z,14Z)-OH(17)); PA(i-16:0/20:4(5Z,8Z,11Z,14Z)-OH(18R)); PA(i-16:0/20:4(5Z,8Z,11Z,14Z)-OH(19S)); PA(i-16:0/20:4(5Z,8Z,11Z,14Z)-OH(20)); PA(i-16:0/20:4(6E,8Z,11Z,13E)-2OH(5S,15S)); PA(i-16:0/20:4(6E,8Z,11Z,14Z)+=O(5)); PA(i-16:0/20:4(6E,8Z,11Z,14Z)-OH(5S)); PA(i-16:0/20:4(6Z,8E,10E,14Z)-2OH(5S,12R)); PA(i-16:0/20:4(7E,9E,11Z,13E)-3OH(5S,6R,15S)); PA(i-16:0/20:4(8Z,11Z,14Z,17Z)-2OH(5S,6R)); PA(i-16:0/20:5(5Z,8Z,10E,14Z,17Z)-OH(12)); PA(i-16:0/20:5(5Z,8Z,11Z,14Z,16E)-OH(18)); PA(i-16:0/20:5(5Z,8Z,11Z,14Z,16E)-OH(18R)); PA(i-16:0/20:5(6E,8Z,11Z,14Z,17Z)-OH(5)); PA(i-16:0/20:5(7Z,9Z,11E,13E,17Z)-3OH(5,6,15)); PA(i-16:0/22:5(4Z,7Z,10Z,13Z,19Z)-O(16,17)); PA(i-16:0/22:6(4Z,7Z,10Z,12E,16Z,19Z)-OH(14)); PA(i-16:0/22:6(4Z,7Z,10Z,13E,15E,19Z)-OH(17)); PA(i-16:0/22:6(4Z,7Z,11E,13Z,15E,19Z)-2OH(10S,17)); PA(i-16:0/22:6(4Z,8Z,10Z,13Z,16Z,19Z)-OH(7)); PA(i-16:0/22:6(5Z,7Z,10Z,13Z,16Z,19Z)-OH(4)); PA(i-16:0/22:6(5Z,8E,10Z,13Z,15E,19Z)-2OH(7S, 17S)); PA(i-16:0/5-iso PGF2VI); PA(i-16:0/6 keto-PGF1alpha); PA(i-16:0/LTE4); PA(i-16:0/PGD1); PA(i-16:0/PGD2); PA(i-16:0/PGE1); PA(i-16:0/PGE2); PA(i-16:0/PGF1alpha); PA(i-16:0/PGF2alpha); PA(i-16:0/PGJ2); PA(i-16:0/TXB2); PA(i-17:0/18:1(12Z)-2OH(9,10)); PA(i-17:0/18:1(12Z)-O(9S,10R)); PA(i-17:0/18:1(9Z)-O(12,13)); PA(i-17:0/18:2(10E,12Z)+=O(9)); PA(i-17:0/18:2(9Z,11E)+=O(13)); PA(i-17:0/18:3(10,12,15)-OH(9)); PA(i-17:0/18:3(9,11,15)-OH(13)); PA(i-17:0/20:3(5Z,11Z,14Z)-O(8,9)); PA(i-17:0/20:3(5Z,8Z,11Z)-O(14R,15S)); PA(i-17:0/20:3(5Z,8Z,14Z)-O(11S,12R)); PA(i-17:0/20:3(6,8,11)-OH(5)); PA(i-17:0/20:3(8Z,11Z,14Z)-2OH(5,6)); PA(i-17:0/20:3(8Z,11Z,14Z)-O(5,6)); PA(i-17:0/20:4(5E,8Z,12Z,14Z)-OH(11R)); PA(i-17:0/20:4(5Z,7E,11Z,14Z)-OH(9)); PA(i-17:0/20:4(5Z,8Z,10E,14Z)-OH(12S)); PA(i-17:0/20:4(5Z,8Z,11Z,13E)+=O(15)); PA(i-17:0/20:4(5Z,8Z,11Z,13E)-OH(15S)); PA(i-17:0/20:4(5Z,8Z,11Z,14Z)-OH(16R)); PA(i-17:0/20:4(5Z,8Z,11Z,14Z)-OH(17)); PA(i-17:0/20:4(5Z,8Z,11Z,14Z)-OH(18R)); PA(i-17:0/20:4(5Z,8Z,11Z,14Z)-OH(19S)); PA(i-17:0/20:4(5Z,8Z,11Z,14Z)-OH(20)); PA(i-17:0/20:4(6E,8Z,11Z,13E)-2OH(5S,15S)); PA(i-17:0/20:4(6E,8Z,11Z,14Z)+=O(5)); PA(i-17:0/20:4(6E,8Z,11Z,14Z)-OH(5S)); PA(i-17:0/20:4(6Z,8E,10E,14Z)-2OH(5S,12R)); PA(i-17:0/20:4(7E,9E,11Z,13E)-3OH(5S,6R,15S)); PA(i-17:0/20:4(8Z,11Z,14Z,17Z)-2OH(5S,6R)); PA(i-17:0/20:5(5Z,8Z,10E,14Z,17Z)-OH(12)); PA(i-17:0/20:5(5Z,8Z,11Z,14Z,16E)-OH(18)); PA(i-17:0/20:5(5Z,8Z,11Z,14Z,16E)-OH(18R)); PA(i-17:0/20:5(6E,8Z,11Z,14Z,17Z)-OH(5)); PA(i-17:0/20:5(7Z,9Z,11E,13E,17Z)-3OH(5,6,15)); PA(i-17:0/22:5(4Z,7Z,10Z,13Z,19Z)-O(16,17)); PA(i-17:0/22:6(4Z,7Z,10Z,12E,16Z,19Z)-OH(14)); PA(i-17:0/22:6(4Z,7Z,10Z,13E,15E,19Z)-OH(17)); PA(i-17:0/22:6(4Z,7Z,11E,13Z,15E,19Z)-2OH(10S,17)); PA(i-17:0/22:6(5Z,7Z,10Z,13Z,16Z,19Z)-OH(4)); PA(i-17:0/22:6(5Z,8E,10Z,13Z,15E,19Z)-2OH(7S, 17S)); PA(i-17:0/5-iso PGF2VI); PA(i-17:0/6 keto-PGF1alpha); PA(i-17:0/LTE4); PA(i-17:0/PGD1); PA(i-17:0/PGD2); PA(i-17:0/PGE1); PA(i-17:0/PGE2); PA(i-17:0/PGF1alpha); PA(i-17:0/PGF2alpha); PA(i-17:0/PGJ2); PA(i-17:0/TXB2); PA(i-18:0/18:1(12Z)-2OH(9,10)); PA(i-18:0/18:1(12Z)-O(9S,10R)); PA(i-18:0/18:1(9Z)-O(12,13)); PA(i-18:0/18:2(10E,12Z)+=O(9)); PA(i-18:0/18:2(9Z,11E)+=O(13)); PA(i-18:0/18:3(10,12,15)-OH(9)); PA(i-18:0/18:3(9,11,15)-OH(13)); PA(i-18:0/20:3(5Z,11Z,14Z)-O(8,9)); PA(i-18:0/20:3(5Z,8Z,11Z)-O(14R,15S)); PA(i-18:0/20:3(5Z,8Z,14Z)-O(11S,12R)); PA(i-18:0/20:3(6,8,11)-OH(5)); PA(i-18:0/20:3(8Z,11Z,14Z)-2OH(5,6)); PA(i-18:0/20:3(8Z,11Z,14Z)-O(5,6)); PA(i-18:0/20:4(5E,8Z,12Z,14Z)-OH(11R)); PA(i-18:0/20:4(5Z,7E,11Z,14Z)-OH(9)); PA(i-18:0/20:4(5Z,8Z,10E,14Z)-OH(12S)); PA(i-18:0/20:4(5Z,8Z,11Z,13E)+=O(15)); PA(i-18:0/20:4(5Z,8Z,11Z,13E)-OH(15S)); PA(i-18:0/20:4(5Z,8Z,11Z,14Z)-OH(16R)); PA(i-18:0/20:4(5Z,8Z,11Z,14Z)-OH(17)); PA(i-18:0/20:4(5Z,8Z,11Z,14Z)-OH(18R)); PA(i-18:0/20:4(5Z,8Z,11Z,14Z)-OH(19S)); PA(i-18:0/20:4(5Z,8Z,11Z,14Z)-OH(20)); PA(i-18:0/20:4(6E,8Z,11Z,13E)-2OH(5S,15S)); PA(i-18:0/20:4(6E,8Z,11Z,14Z)+=O(5)); PA(i-18:0/20:4(6E,8Z,11Z,14Z)-OH(5S)); PA(i-18:0/20:4(6Z,8E,10E,14Z)-2OH(5S,12R)); PA(i-18:0/20:4(7E,9E,11Z,13E)-3OH(5S,6R,15S)); PA(i-18:0/20:4(8Z,11Z,14Z,17Z)-2OH(5S,6R)); PA(i-18:0/20:5(5Z,8Z,10E,14Z,17Z)-OH(12)); PA(i-18:0/20:5(5Z,8Z,11Z,14Z,16E)-OH(18)); PA(i-18:0/20:5(5Z,8Z,11Z,14Z,16E)-OH(18R)); PA(i-18:0/20:5(6E,8Z,11Z,14Z,17Z)-OH(5)); PA(i-18:0/20:5(7Z,9Z,11E,13E,17Z)-3OH(5,6,15)); PA(i-18:0/22:5(4Z,7Z,10Z,13Z,19Z)-O(16,17)); PA(i-18:0/22:6(4Z,7Z,10Z,12E,16Z,19Z)-OH(14)); PA(i-18:0/22:6(4Z,7Z,10Z,13E,15E,19Z)-OH(17)); PA(i-18:0/22:6(4Z,7Z,11E,13Z,15E,19Z)-2OH(10S,17)); PA(i-18:0/22:6(4Z,8Z,10Z,13Z,16Z,19Z)-OH(7)); PA(i-18:0/22:6(5Z,7Z,10Z,13Z,16Z,19Z)-OH(4)); PA(i-18:0/22:6(5Z,8E,10Z,13Z,15E,19Z)-2OH(7S, 17S)); PA(i-18:0/5-iso PGF2VI); PA(i-18:0/6 keto-PGF1alpha); PA(i-18:0/LTE4); PA(i-18:0/PGD1); PA(i-18:0/PGD2); PA(i-18:0/PGE1); PA(i-18:0/PGE2); PA(i-18:0/PGF1alpha); PA(i-18:0/PGF2alpha); PA(i-18:0/PGJ2); PA(i-18:0/TXB2); PA(i-19:0/18:1(12Z)-2OH(9,10)); PA(i-19:0/18:1(12Z)-O(9S,10R)); PA(i-19:0/18:1(9Z)-O(12,13)); PA(i-19:0/18:2(10E,12Z)+=O(9)); PA(i-19:0/18:2(9Z,11E)+=O(13)); PA(i-19:0/18:3(10,12,15)-OH(9)); PA(i-19:0/18:3(9,11,15)-OH(13)); PA(i-19:0/20:0); PA(i-19:0/20:3(5Z,11Z,14Z)-O(8,9)); PA(i-19:0/20:3(5Z,8Z,11Z)-O(14R,15S)); PA(i-19:0/20:3(5Z,8Z,14Z)-O(11S,12R)); PA(i-19:0/20:3(6,8,11)-OH(5)); PA(i-19:0/20:3(8Z,11Z,14Z)-2OH(5,6)); PA(i-19:0/20:3(8Z,11Z,14Z)-O(5,6)); PA(i-19:0/20:4(5E,8Z,12Z,14Z)-OH(11R)); PA(i-19:0/20:4(5Z,7E,11Z,14Z)-OH(9)); PA(i-19:0/20:4(5Z,8Z,10E,14Z)-OH(12S)); PA(i-19:0/20:4(5Z,8Z,11Z,13E)+=O(15)); PA(i-19:0/20:4(5Z,8Z,11Z,13E)-OH(15S)); PA(i-19:0/20:4(5Z,8Z,11Z,14Z)-OH(16R)); PA(i-19:0/20:4(5Z,8Z,11Z,14Z)-OH(17)); PA(i-19:0/20:4(5Z,8Z,11Z,14Z)-OH(18R)); PA(i-19:0/20:4(5Z,8Z,11Z,14Z)-OH(19S)); PA(i-19:0/20:4(5Z,8Z,11Z,14Z)-OH(20)); PA(i-19:0/20:4(6E,8Z,11Z,13E)-2OH(5S,15S)); PA(i-19:0/20:4(6E,8Z,11Z,14Z)+=O(5)); PA(i-19:0/20:4(6E,8Z,11Z,14Z)-OH(5S)); PA(i-19:0/20:4(6Z,8E,10E,14Z)-2OH(5S,12R)); PA(i-19:0/20:4(7E,9E,11Z,13E)-3OH(5S,6R,15S)); PA(i-19:0/20:4(8Z,11Z,14Z,17Z)-2OH(5S,6R)); PA(i-19:0/20:5(5Z,8Z,10E,14Z,17Z)-OH(12)); PA(i-19:0/20:5(5Z,8Z,11Z,14Z,16E)-OH(18)); PA(i-19:0/20:5(5Z,8Z,11Z,14Z,16E)-OH(18R)); PA(i-19:0/20:5(6E,8Z,11Z,14Z,17Z)-OH(5)); PA(i-19:0/20:5(7Z,9Z,11E,13E,17Z)-3OH(5,6,15)); PA(i-19:0/21:0); PA(i-19:0/22:0); PA(i-19:0/22:5(4Z,7Z,10Z,13Z,19Z)-O(16,17)); PA(i-19:0/22:6(4Z,7Z,10Z,12E,16Z,19Z)-OH(14)); PA(i-19:0/22:6(4Z,7Z,10Z,13E,15E,19Z)-OH(17)); PA(i-19:0/22:6(4Z,7Z,11E,13Z,15E,19Z)-2OH(10S,17)); PA(i-19:0/22:6(4Z,8Z,10Z,13Z,16Z,19Z)-OH(7)); PA(i-19:0/22:6(5Z,7Z,10Z,13Z,16Z,19Z)-OH(4)); PA(i-19:0/22:6(5Z,8E,10Z,13Z,15E,19Z)-2OH(7S, 17S)); PA(i-19:0/5-iso PGF2VI); PA(i-19:0/6 keto-PGF1alpha); PA(i-19:0/a-21:0); PA(i-19:0/a-25:0); PA(i-19:0/i-19:0); PA(i-19:0/i-20:0); PA(i-19:0/i-21:0); PA(i-19:0/i-22:0); PA(i-19:0/i-24:0); PA(i-19:0/LTE4); PA(i-19:0/PGD1); PA(i-19:0/PGD2); PA(i-19:0/PGE1); PA(i-19:0/PGE2); PA(i-19:0/PGF1alpha); PA(i-19:0/PGF2alpha); PA(i-19:0/PGJ2); PA(i-19:0/TXB2); PA(i-20:0/10:0); PA(i-20:0/12:0); PA(i-20:0/13:0); PA(i-20:0/14:0); PA(i-20:0/15:0); PA(i-20:0/16:0); PA(i-20:0/17:0); PA(i-20:0/18:0); PA(i-20:0/18:1(12Z)-2OH(9,10)); PA(i-20:0/18:1(12Z)-O(9S,10R)); PA(i-20:0/18:1(9Z)-O(12,13)); PA(i-20:0/18:2(10E,12Z)+=O(9)); PA(i-20:0/18:2(9Z,11E)+=O(13)); PA(i-20:0/18:3(10,12,15)-OH(9)); PA(i-20:0/18:3(9,11,15)-OH(13)); PA(i-20:0/19:0); PA(i-20:0/20:0); PA(i-20:0/20:3(5Z,11Z,14Z)-O(8,9)); PA(i-20:0/20:3(5Z,8Z,11Z)-O(14R,15S)); PA(i-20:0/20:3(5Z,8Z,14Z)-O(11S,12R)); PA(i-20:0/20:3(6,8,11)-OH(5)); PA(i-20:0/20:3(8Z,11Z,14Z)-2OH(5,6)); PA(i-20:0/20:3(8Z,11Z,14Z)-O(5,6)); PA(i-20:0/20:4(5E,8Z,12Z,14Z)-OH(11R)); PA(i-20:0/20:4(5Z,7E,11Z,14Z)-OH(9)); PA(i-20:0/20:4(5Z,8Z,10E,14Z)-OH(12S)); PA(i-20:0/20:4(5Z,8Z,11Z,13E)+=O(15)); PA(i-20:0/20:4(5Z,8Z,11Z,13E)-OH(15S)); PA(i-20:0/20:4(5Z,8Z,11Z,14Z)-OH(16R)); PA(i-20:0/20:4(5Z,8Z,11Z,14Z)-OH(17)); PA(i-20:0/20:4(5Z,8Z,11Z,14Z)-OH(18R)); PA(i-20:0/20:4(5Z,8Z,11Z,14Z)-OH(19S)); PA(i-20:0/20:4(5Z,8Z,11Z,14Z)-OH(20)); PA(i-20:0/20:4(6E,8Z,11Z,13E)-2OH(5S,15S)); PA(i-20:0/20:4(6E,8Z,11Z,14Z)+=O(5)); PA(i-20:0/20:4(6E,8Z,11Z,14Z)-OH(5S)); PA(i-20:0/20:4(6Z,8E,10E,14Z)-2OH(5S,12R)); PA(i-20:0/20:4(7E,9E,11Z,13E)-3OH(5S,6R,15S)); PA(i-20:0/20:4(8Z,11Z,14Z,17Z)-2OH(5S,6R)); PA(i-20:0/20:5(5Z,8Z,10E,14Z,17Z)-OH(12)); PA(i-20:0/20:5(5Z,8Z,11Z,14Z,16E)-OH(18)); PA(i-20:0/20:5(5Z,8Z,11Z,14Z,16E)-OH(18R)); PA(i-20:0/20:5(6E,8Z,11Z,14Z,17Z)-OH(5)); PA(i-20:0/20:5(7Z,9Z,11E,13E,17Z)-3OH(5,6,15)); PA(i-20:0/21:0); PA(i-20:0/22:0); PA(i-20:0/22:5(4Z,7Z,10Z,13Z,19Z)-O(16,17)); PA(i-20:0/22:6(4Z,7Z,10Z,12E,16Z,19Z)-OH(14)); PA(i-20:0/22:6(4Z,7Z,10Z,13E,15E,19Z)-OH(17)); PA(i-20:0/22:6(4Z,7Z,11E,13Z,15E,19Z)-2OH(10S,17)); PA(i-20:0/22:6(4Z,8Z,10Z,13Z,16Z,19Z)-OH(7)); PA(i-20:0/22:6(5Z,7Z,10Z,13Z,16Z,19Z)-OH(4)); PA(i-20:0/22:6(5Z,8E,10Z,13Z,15E,19Z)-2OH(7S, 17S)); PA(i-20:0/5-iso PGF2VI); PA(i-20:0/6 keto-PGF1alpha); PA(i-20:0/8:0); PA(i-20:0/a-13:0); PA(i-20:0/a-15:0); PA(i-20:0/a-17:0); PA(i-20:0/a-21:0); PA(i-20:0/a-25:0); PA(i-20:0/i-12:0); PA(i-20:0/i-13:0); PA(i-20:0/i-14:0); PA(i-20:0/i-15:0); PA(i-20:0/i-16:0); PA(i-20:0/i-17:0); PA(i-20:0/i-18:0); PA(i-20:0/i-19:0); PA(i-20:0/i-20:0); PA(i-20:0/i-21:0); PA(i-20:0/i-22:0); PA(i-20:0/i-24:0); PA(i-20:0/LTE4); PA(i-20:0/PGD1); PA(i-20:0/PGD2); PA(i-20:0/PGE1); PA(i-20:0/PGE2); PA(i-20:0/PGF1alpha); PA(i-20:0/PGF2alpha); PA(i-20:0/PGJ2); PA(i-20:0/TXB2); PA(i-21:0/10:0); PA(i-21:0/12:0); PA(i-21:0/13:0); PA(i-21:0/14:0); PA(i-21:0/15:0); PA(i-21:0/16:0); PA(i-21:0/17:0); PA(i-21:0/18:0); PA(i-21:0/18:1(12Z)-2OH(9,10)); PA(i-21:0/18:1(12Z)-O(9S,10R)); PA(i-21:0/18:1(9Z)-O(12,13)); PA(i-21:0/18:2(10E,12Z)+=O(9)); PA(i-21:0/18:2(9Z,11E)+=O(13)); PA(i-21:0/18:3(10,12,15)-OH(9)); PA(i-21:0/18:3(9,11,15)-OH(13)); PA(i-21:0/19:0); PA(i-21:0/20:0); PA(i-21:0/20:3(5Z,11Z,14Z)-O(8,9)); PA(i-21:0/20:3(5Z,8Z,11Z)-O(14R,15S)); PA(i-21:0/20:3(5Z,8Z,14Z)-O(11S,12R)); PA(i-21:0/20:3(6,8,11)-OH(5)); PA(i-21:0/20:3(8Z,11Z,14Z)-2OH(5,6)); PA(i-21:0/20:3(8Z,11Z,14Z)-O(5,6)); PA(i-21:0/20:4(5E,8Z,12Z,14Z)-OH(11R)); PA(i-21:0/20:4(5Z,7E,11Z,14Z)-OH(9)); PA(i-21:0/20:4(5Z,8Z,10E,14Z)-OH(12S)); PA(i-21:0/20:4(5Z,8Z,11Z,13E)+=O(15)); PA(i-21:0/20:4(5Z,8Z,11Z,13E)-OH(15S)); PA(i-21:0/20:4(5Z,8Z,11Z,14Z)-OH(16R)); PA(i-21:0/20:4(5Z,8Z,11Z,14Z)-OH(17)); PA(i-21:0/20:4(5Z,8Z,11Z,14Z)-OH(18R)); PA(i-21:0/20:4(5Z,8Z,11Z,14Z)-OH(19S)); PA(i-21:0/20:4(5Z,8Z,11Z,14Z)-OH(20)); PA(i-21:0/20:4(6E,8Z,11Z,13E)-2OH(5S,15S)); PA(i-21:0/20:4(6E,8Z,11Z,14Z)+=O(5)); PA(i-21:0/20:4(6E,8Z,11Z,14Z)-OH(5S)); PA(i-21:0/20:4(6Z,8E,10E,14Z)-2OH(5S,12R)); PA(i-21:0/20:4(7E,9E,11Z,13E)-3OH(5S,6R,15S)); PA(i-21:0/20:4(8Z,11Z,14Z,17Z)-2OH(5S,6R)); PA(i-21:0/20:5(5Z,8Z,10E,14Z,17Z)-OH(12)); PA(i-21:0/20:5(5Z,8Z,11Z,14Z,16E)-OH(18)); PA(i-21:0/20:5(5Z,8Z,11Z,14Z,16E)-OH(18R)); PA(i-21:0/20:5(6E,8Z,11Z,14Z,17Z)-OH(5)); PA(i-21:0/20:5(7Z,9Z,11E,13E,17Z)-3OH(5,6,15)); PA(i-21:0/21:0); PA(i-21:0/22:0); PA(i-21:0/22:5(4Z,7Z,10Z,13Z,19Z)-O(16,17)); PA(i-21:0/22:6(4Z,7Z,10Z,12E,16Z,19Z)-OH(14)); PA(i-21:0/22:6(4Z,7Z,10Z,13E,15E,19Z)-OH(17)); PA(i-21:0/22:6(4Z,7Z,11E,13Z,15E,19Z)-2OH(10S,17)); PA(i-21:0/22:6(4Z,8Z,10Z,13Z,16Z,19Z)-OH(7)); PA(i-21:0/22:6(5Z,7Z,10Z,13Z,16Z,19Z)-OH(4)); PA(i-21:0/22:6(5Z,8E,10Z,13Z,15E,19Z)-2OH(7S, 17S)); PA(i-21:0/5-iso PGF2VI); PA(i-21:0/6 keto-PGF1alpha)

Gene Ontology
Biological process: axonogenesis; inner ear development; phospholipid dephosphorylation
Cellular component: integral to plasma membrane; external side of plasma membrane
Component: cell part; membrane
Function: catalytic activity
Molecular function: lipid phosphatase activity; phosphatidate phosphatase activity

References
PMID 14702039, PMID 16710414, PMID 17974005, PMID 9455484, PMID 12730698